Terpenoid backbone biosynthesis - Verrucosispora sp. TAA-831
KEGG pathway vet00900
Organism: Verrucosispora sp. TAA-831 (Prokaryotes > Bacteria > Actinomycetota > Micromonospora)
The steps and any description are KEGG's general ones. This genome's genes are matched to them by orthology.
Only part of this genome's gene assignments is listed here.
Class: Metabolism > Metabolism of terpenoids and polyketides

Terpenoids, also known as isoprenoids, are a large class of natural products consisting of isoprene (C5) units. There are two biosynthetic pathways, the mevalonate pathway and the non-mevalonate pathway or the MEP/DOXP pathway, for the terpenoid building blocks: isopentenyl diphosphate (IPP) and dimethylallyl diphosphate (DMAPP). The action of prenyltransferases then generates higher-order building blocks: geranyl diphosphate (GPP), farsenyl diphosphate (FPP), and geranylgeranyl diphosphate (GGPP), which are the precursors of monoterpenoids (C10), sesquiterpenoids (C15), and diterpenoids (C20), respectively. Condensation of these building blocks gives rise to the precursors of sterols (C30) and carotenoids (C40). The MEP/DOXP pathway is absent in higher animals and fungi, but in green plants the MEP/DOXP and mevalonate pathways co-exist in separate cellular compartments. The MEP/DOXP pathway, operating in the plastids, is responsible for the formation of essential oil monoterpenes and linalyl acetate, some sesquiterpenes, diterpenes, and carotenoids and phytol. The mevalonate pathway, operating in the cytosol, gives rise to triterpenes, sterols, and most sesquiterpenes.

## C5 isoprenoid biosynthesis, non-mevalonate pathway (module M00096, complete in this genome)
(1) D-Glyceraldehyde 3-phosphate + Pyruvate <=> 1-Deoxy-D-xylulose 5-phosphate. Pyruvate + D-Glyceraldehyde 3-phosphate <=> 1-Deoxy-D-xylulose 5-phosphate + CO2 (R05636, EC 2.2.1.7). Catalysed by 1-deoxy-D-xylulose-5-phosphate synthase: dxs (ACQVFL_08010).
(2) 1-Deoxy-D-xylulose 5-phosphate => 2-C-Methyl-D-erythritol 4-phosphate. 2-C-Methyl-D-erythritol 4-phosphate + NADP+ <=> 1-Deoxy-D-xylulose 5-phosphate + NADPH + H+ (R05688, EC 1.1.1.267). Catalysed by 1-deoxy-D-xylulose-5-phosphate reductoisomerase: dxr (ACQVFL_07230).
(3) 2-C-Methyl-D-erythritol 4-phosphate => 4-(Cytidine 5'-diphospho)-2-C-methyl-D-erythritol. Reaction R05633.
(4) 4-(Cytidine 5'-diphospho)-2-C-methyl-D-erythritol => 2-Phospho-4-(cytidine 5'-diphospho)-2-C-methyl-D-erythritol. 4-(Cytidine 5'-diphospho)-2-C-methyl-D-erythritol + ATP <=> 2-Phospho-4-(cytidine 5'-diphospho)-2-C-methyl-D-erythritol + ADP (R05634, EC 2.7.1.148). Catalysed by 4-diphosphocytidyl-2-C-methyl-D-erythritol kinase: ACQVFL_03805.
(5) 2-Phospho-4-(cytidine 5'-diphospho)-2-C-methyl-D-erythritol => 2-C-Methyl-D-erythritol 2,4-cyclodiphosphate. 2-Phospho-4-(cytidine 5'-diphospho)-2-C-methyl-D-erythritol <=> 2-C-Methyl-D-erythritol 2,4-cyclodiphosphate + CMP (R05637, EC 4.6.1.12). Catalysed by 2-C-methyl-D-erythritol 2,4-cyclodiphosphate synthase: ispF (ACQVFL_27860).
(6) 2-C-Methyl-D-erythritol 2,4-cyclodiphosphate => 1-Hydroxy-2-methyl-2-butenyl 4-diphosphate. 2-C-Methyl-D-erythritol 2,4-cyclodiphosphate + 2 Reduced ferredoxin <=> 1-Hydroxy-2-methyl-2-butenyl 4-diphosphate + H2O + 2 Oxidized ferredoxin (R08689, EC 1.17.7.1). Catalysed by (E)-4-hydroxy-3-methylbut-2-enyl-diphosphate synthase: ispG (ACQVFL_07240). Alternatively: 1-Hydroxy-2-methyl-2-butenyl 4-diphosphate + H2O + Oxidized flavodoxin <=> 2-C-Methyl-D-erythritol 2,4-cyclodiphosphate + Reduced flavodoxin (R10859, EC 1.17.7.3). Catalysed by (E)-4-hydroxy-3-methylbut-2-enyl-diphosphate synthase: ispG.
(7) 1-Hydroxy-2-methyl-2-butenyl 4-diphosphate => Isopentenyl diphosphate. Reaction R05884.
(8) Isopentenyl diphosphate <=> Dimethylallyl diphosphate (R01123, EC 5.3.3.2). Catalysed by isopentenyl-diphosphate Delta-isomerase: idi (ACQVFL_00130).

## Further reactions
  Acetyl-CoA <=> Acetoacetyl-CoA. 2 Acetyl-CoA <=> CoA + Acetoacetyl-CoA (R00238, EC 2.3.1.9). Catalysed by acetyl-CoA C-acetyltransferase: ACQVFL_31180.

## Modules complete in this genome
  C5 isoprenoid biosynthesis, non-mevalonate pathway (M00096)
